A KEGG organism pathway
Organism: Mycoplasmopsis canis LV (Prokaryotes > Bacteria > Mycoplasmatota > Mycoplasmopsis)
The steps and any description are KEGG's general ones. This genome's genes are matched to them by orthology.

Genes
* AAW50_01105: DNA-directed RNA polymerase subunit beta [K03043; EC 2.7.7.6]
* AAW50_01100: DNA-directed RNA polymerase subunit beta' [K03046; EC 2.7.7.6]
* AAW50_02655: DNA-directed RNA polymerase subunit alpha [K03040; EC 2.7.7.6]

Name of this pathway: RNA polymerase - Mycoplasmopsis canis LV
KEGG pathway mcas03020
Class: Genetic Information Processing > Transcription
